Cardiolipin Biosynthesis CL(i-12:0/i-22:0/a-17:0/i-13:0)[rac] (PW564401)

Organism: Mus musculus
Category: Metabolic
Propagated by homology from PW514267

Description
Cardiolipin (CL) is an important component of the inner mitochondrial membrane where it constitutes about 20% of the total lipid composition. It is essential for the optimal function of numerous enzymes that are involved in mitochondrial energy metabolism (Wikipedia). Cardiolipin biosynthesis occurs mainly in the mitochondria, but there also exists an alternative synthesis route for CDP-diacylglycerol that takes place in the endoplasmic reticulum. This second route may supplement this pathway. All membrane-localized enzymes are coloured dark green in the image. First, dihydroxyacetone phosphate (or glycerone phosphate) from glycolysis is used by the cytosolic enzyme glycerol-3-phosphate dehydrogenase [NAD(+)] to synthesize sn-glycerol 3-phosphate. Second, the mitochondrial outer membrane enzyme glycerol-3-phosphate acyltransferase esterifies an acyl-group to the sn-1 position of sn-glycerol 3-phosphate to form 1-acyl-sn-glycerol 3-phosphate (lysophosphatidic acid or LPA). Third, the enzyme 1-acyl-sn-glycerol-3-phosphate acyltransferase converts LPA into phosphatidic acid (PA or 1,2-diacyl-sn-glycerol 3-phosphate) by esterifying an acyl-group to the sn-2 position of the glycerol backbone. PA is then transferred to the inner mitochondrial membrane to continue cardiolipin synthesis. Fourth, magnesium-dependent phosphatidate cytidylyltransferase catalyzes the conversion of PA into CDP-diacylglycerol. Fifth, CDP-diacylglycerol--glycerol-3-phosphate 3-phosphatidyltransferase synthesizes phosphatidylglycerophosphate (PGP). Sixth, phosphatidylglycerophosphatase and protein-tyrosine phosphatase dephosphorylates PGP to form phosphatidylglycerol (PG). Last, cardiolipin synthase catalyzes the synthesis of cardiolipin by transferring a phosphatidyl group from a second CDP-diacylglycerol to PG. It requires a divalent metal cation cofactor.

Proteins
Glycerol-3-phosphate dehydrogenase [NAD(+)], cytoplasmic (Gpd1, P13707); Glycerol-3-phosphate dehydrogenase [NAD(+)], cytoplasmic (Gpd1, Q5DTS5); 1-Acyl-sn-glycerol-3-phosphate acyltransferase epsilon (Agpat5, Q9D1E8); 1-acyl-sn-glycerol-3-phosphate acyltransferase epsilon (Agpat5, Q8CGN6); Phosphatidate cytidylyltransferase 2 (Cds2, Q99L43); Phosphatidate cytidylyltransferase 2 (Cds2, Q6NSU1); CDP-diacylglycerol--glycerol-3-phosphate 3-phosphatidyltransferase, mitochondrial (Pgs1, Q8BHF7); CDP-diacylglycerol--glycerol-3-phosphate 3-phosphatidyltransferase, mitochondrial (Pgs1, Q8R4R7); Phosphatidylglycerophosphatase and protein-tyrosine phosphatase 1 (Ptpmt1, Q66GT5); Phosphatidylglycerophosphatase and protein-tyrosine phosphatase 1 (Ptpmt1, Q9D622); Glycerol-3-phosphate acyltransferase; Cardiolipin synthase

Genes in the diagram
Gpam, Crls1

Metabolites
CDP-DG(a-17:0/i-13:0); CDP-DG(i-12:0/i-22:0); Coenzyme A; Cytidine monophosphate; Cytidine triphosphate; Dihydroxyacetone phosphate; Glycerol 3-phosphate; Hydrogen Ion; Isodocosanoyl-CoA; Isododecanoyl-CoA; LysoPA(i-12:0/0:0); NAD; NADH; PA(i-12:0/i-22:0); PG(16:0/16:0); PGP(i-12:0/i-22:0); Phosphate; Pyrophosphate; Water

Reactions among these elements
1. Dihydroxyacetone phosphate + NADH => Glycerol 3-phosphate + NAD; catalysed by Glycerol-3-phosphate dehydrogenase [NAD(+)], cytoplasmic (Gpd1)
2. Isododecanoyl-CoA + Glycerol 3-phosphate => Coenzyme A + LysoPA(i-12:0/0:0); catalysed by Glycerol-3-phosphate acyltransferase
3. LysoPA(i-12:0/0:0) + Isodocosanoyl-CoA => PA(i-12:0/i-22:0) + Coenzyme A; catalysed by 1-Acyl-sn-glycerol-3-phosphate acyltransferase epsilon
4. Cytidine triphosphate + PA(i-12:0/i-22:0) => Pyrophosphate + CDP-DG(i-12:0/i-22:0); catalysed by Phosphatidate cytidylyltransferase 2
5. CDP-DG(i-12:0/i-22:0) + Glycerol 3-phosphate => PGP(i-12:0/i-22:0) + Cytidine monophosphate; catalysed by CDP-diacylglycerol--glycerol-3-phosphate 3-phosphatidyltransferase, mitochondrial